One subsystem of AGORA2 Enterococcus faecium UAA1007, a genome-scale metabolic model of Enterococcus faecium UAA1007, version 2.01: 7 reactions and 6 genes.

- L-Aspartate 4-semialdehyde + Pyruvate ⇌ 4-hydroxy-tetrahydrodipicolinate + H2O + H+ in the cytosol. 4-hydroxy-tetrahydrodipicolinate synthase, encoded by 1158545.3.2529.peg.
- 4-hydroxy-tetrahydrodipicolinate + H+ + NADH ⇌ H2O + NAD+ + 2,3,4,5-Tetrahydrodipicolinate in the cytosol. 4-hydroxy-tetrahydrodipicolinate reductase, encoded by 1158545.3.2528.peg.
- L-glutamate + H2O + H+ + 2,3,4,5-Tetrahydrodipicolinate → LL-2,6-Diaminoheptanedioate + 2-Oxoglutarate in the cytosol. L,L-diaminopimelate aminotransferase (irreversible), encoded by 1158545.3.2527.peg.
- LL-2,6-Diaminoheptanedioate ⇌ meso-2,6-Diaminoheptanedioate in the cytosol. diaminopimelate epimerase (EC 5.1.1.7), encoded by U9M_RS17470.
- 2-Oxoglutarate + N6-Acetyl-LL-2,6-diaminoheptanedioate ⇌ N Acetyl L 2 amino 6 oxopimelate + L-glutamate in the cytosol. Acetyl-L,L-diaminopimelate aminotransferase (EC 2.6.1.-), encoded by 1158545.3.2524.peg.
- H2O + N6-Acetyl-LL-2,6-diaminoheptanedioate → LL-2,6-Diaminoheptanedioate + Acetate in the cytosol. N-acetyl-L,L-diaminopimelate deacetylase irreversible, encoded by 1158545.3.2530_17.peg.
- H+ + L-lysine → 1,5-Diaminopentane + CO2 in the cytosol. lysine decarboxylase (EC 4.1.1.18), no gene assigned.

Genes: 1158545.3.2527.peg, 1158545.3.2528.peg, 1158545.3.2529.peg, 1158545.3.2524.peg, 1158545.3.2530_17.peg, U9M_RS17470

Subsystem: Lysine metabolism